Ethylbenzene degradation in Salmonella typhimurium (strain 14028s / SGSC 2262)
Subsystem of Path2Models BMID000000141920, a genome-scale metabolic model of Salmonella typhimurium (strain 14028s / SGSC 2262). It holds 1 reaction and 3 genes.
The model assigns no subsystems; reactions are grouped by the KEGG pathway of their KEGG reaction, so a group may be only a fragment of its pathway. Arrows are two-way because the pipeline did not curate directions.

1. R05506 (MNXR59866_i), EC 2.3.1.-, 2.3.1.16
   CoA + 3-oxo-3-phenylpropionyl-CoA <=> acetyl-CoA(4-) + benzoyl-CoA  (intracellular)
   Genes: STM14_2938 or MetaCyc_GH9O_576_MONOMER or MetaCyc_GH9O_4928_MONOMER

Genes: STM14_2938, MetaCyc_GH9O_576_MONOMER, MetaCyc_GH9O_4928_MONOMER